Glyoxylate and dicarboxylate metabolism - Pseudomonas simiae PICF7
KEGG pathway pff00630
Organism: Pseudomonas simiae PICF7 (Prokaryotes > Bacteria > other Gammaproteobacteria > Pseudomonas)
The steps and any description are KEGG's general ones. This genome's genes are matched to them by orthology.
Only part of this genome's gene assignments is listed here.
Class: Metabolism > Carbohydrate metabolism

Glyoxylate cycle (module M00012, partly present)
1) Acetyl-CoA + Oxaloacetate <=> Citrate. Citrate + CoA <=> Acetyl-CoA + H2O + Oxaloacetate (R00351, EC 2.3.3.1, 2.3.3.5). Catalysed by citrate synthase: gltA (PFLUOLIPICF727990); 2-methylcitrate synthase: PFLUOLIPICF715480.
2) Citrate <=> cis-Aconitate. Citrate <=> cis-Aconitate + H2O (R01325, EC 4.2.1.3). Catalysed by aconitate hydratase 2 / 2-methylisocitrate dehydratase: PFLUOLIPICF721595.
3) cis-Aconitate <=> Isocitrate. Isocitrate <=> cis-Aconitate + H2O (R01900, EC 4.2.1.3). Catalysed by aconitate hydratase 2 / 2-methylisocitrate dehydratase: PFLUOLIPICF721595.
4) Isocitrate => Glyoxylate. Reaction R00479.
5) Acetyl-CoA + Glyoxylate <=> (S)-Malate. (S)-Malate + CoA <=> Acetyl-CoA + H2O + Glyoxylate (R00472, EC 2.3.3.9). Catalysed by malate synthase: PFLUOLIPICF710745.
6) (S)-Malate <=> Oxaloacetate. Reaction R00342.

Further reactions
- Acetyl-CoA => Acetoacetyl-CoA. 2 Acetyl-CoA <=> CoA + Acetoacetyl-CoA (R00238, EC 2.3.1.9). Catalysed by acetyl-CoA C-acetyltransferase: PFLUOLIPICF705105, PFLUOLIPICF715330, PFLUOLIPICF721410, PFLUOLIPICF722810, PFLUOLIPICF726840.
- (2S)-Ethylmalonyl-CoA <=> (2R)-Ethylmalonyl-CoA (R09979, EC 5.1.99.1). Catalysed by methylmalonyl-CoA/ethylmalonyl-CoA epimerase: PFLUOLIPICF717530.
- (S)-Methylmalonyl-CoA => (R)-Methylmalonyl-CoA. (R)-Methylmalonyl-CoA <=> (S)-Methylmalonyl-CoA (R02765, EC 5.1.99.1). Catalysed by methylmalonyl-CoA/ethylmalonyl-CoA epimerase: PFLUOLIPICF717530.
- Hydroxypyruvate => D-Glycerate. D-Glycerate + NAD+ <=> Hydroxypyruvate + NADH + H+ (R01388, EC 1.1.1.29, 1.1.1.81). Catalysed by glycerate dehydrogenase: PFLUOLIPICF703705; glyoxylate/hydroxypyruvate/2-ketogluconate reductase: PFLUOLIPICF703505.
- Hydroxypyruvate => D-Glycerate. D-Glycerate + NADP+ <=> Hydroxypyruvate + NADPH + H+ (R01392, EC 1.1.1.79, 1.1.1.81). Catalysed by glyoxylate/hydroxypyruvate/2-ketogluconate reductase: PFLUOLIPICF703505.
- Glycine => Ammonia. Glycine + Tetrahydrofolate + NAD+ <=> 5,10-Methylenetetrahydrofolate + Ammonia + CO2 + NADH + H+ (R01221, EC 1.4.1.27). Catalysed by dihydrolipoyl dehydrogenase: PFLUOLIPICF718795, PFLUOLIPICF727955; glycine cleavage system T protein (aminomethyltransferase): gcvT (PFLUOLIPICF714180).
- Glyoxylate => 2-Hydroxy-3-oxopropanoate. 2 Glyoxylate <=> 2-Hydroxy-3-oxopropanoate + CO2 (R00013, EC 4.1.1.47). Catalysed by tartronate-semialdehyde synthase: PFLUOLIPICF728050.
- Glycolate <=> Glyoxylate. Glycolate + NADP+ <=> Glyoxylate + NADPH + H+ (R00465, EC 1.1.1.79). Catalysed by glyoxylate/hydroxypyruvate/2-ketogluconate reductase: PFLUOLIPICF703505.
- Glycolate <=> Glyoxylate. Glycolate + NAD+ <=> Glyoxylate + NADH + H+ (R00717, EC 1.1.1.29). Catalysed by glycerate dehydrogenase: PFLUOLIPICF703705.
- L-Glutamate => L-Glutamine. ATP + L-Glutamate + Ammonia <=> ADP + Orthophosphate + L-Glutamine (R00253, EC 6.3.1.2). Catalysed by glutamine synthetase: PFLUOLIPICF709650.
- Hydroxypyruvate <=> 2-Hydroxy-3-oxopropanoate (R01394, EC 5.3.1.22). Catalysed by hydroxypyruvate isomerase: PFLUOLIPICF728055.
- D-Glycerate => 2-Phospho-D-glycerate. D-Glycerate + ATP <=> 2-Phospho-D-glycerate + ADP (R08572, EC 2.7.1.165). Catalysed by glycerate 2-kinase: PFLUOLIPICF722695.
- Acetate => Acetyl-CoA. ATP + Acetate + CoA <=> AMP + Diphosphate + Acetyl-CoA (R00235, EC 6.2.1.1). Catalysed by acetyl-CoA synthetase: PFLUOLIPICF712525, PFLUOLIPICF714800, PFLUOLIPICF718090, PFLUOLIPICF726510.
